# Biotin metabolism - Campylobacter jejuni subsp. jejuni YH001
KEGG pathway cjy00780
Organism: Campylobacter jejuni subsp. jejuni YH001 (Prokaryotes > Bacteria > Campylobacterota > Campylobacter)
Genes are placed on KEGG's reference pathway by orthology. The organism may not use every step.
Class: Metabolism > Metabolism of cofactors and vitamins

Pimeloyl-ACP biosynthesis, BioC-BioH pathway, malonyl-ACP => pimeloyl-ACP (module M00572, complete in this genome)
Step 1: Malonyl-[acyl-carrier protein] => Malonyl-[acp] methyl ester. S-Adenosyl-L-methionine + Malonyl-[acyl-carrier protein] <=> S-Adenosyl-L-homocysteine + Malonyl-[acp] methyl ester (R09543, EC 2.1.1.197). Catalysed by malonyl-CoA O-methyltransferase: bioC (QZ67_00304).
Step 2: Malonyl-[acp] methyl ester => 3-Ketoglutaryl-[acp] methyl ester. Malonyl-[acp] methyl ester + Malonyl-[acyl-carrier protein] <=> 3-Ketoglutaryl-[acp] methyl ester + CO2 + Acyl-carrier protein (R10115, EC 2.3.1.179). Catalysed by 3-oxoacyl-[acyl-carrier-protein] synthase II: fabF (QZ67_00448).
Step 3: 3-Ketoglutaryl-[acp] methyl ester => 3-Hydroxyglutaryl-[acp] methyl ester. 3-Ketoglutaryl-[acp] methyl ester + NADPH + H+ <=> 3-Hydroxyglutaryl-[acp] methyl ester + NADP+ (R10116, EC 1.1.1.100). Catalysed by 3-oxoacyl-[acyl-carrier protein] reductase: fabG (QZ67_00440).
Step 4: 3-Hydroxyglutaryl-[acp] methyl ester => Enoylglutaryl-[acp] methyl ester. 3-Hydroxyglutaryl-[acp] methyl ester <=> Enoylglutaryl-[acp] methyl ester + H2O (R10117, EC 4.2.1.59). Catalysed by 3-hydroxyacyl-[acyl-carrier-protein] dehydratase: fabZ (QZ67_00274).
Step 5: Enoylglutaryl-[acp] methyl ester => Glutaryl-[acp] methyl ester. Enoylglutaryl-[acp] methyl ester + NADPH + H+ <=> Glutaryl-[acp] methyl ester + NADP+ (R10118, EC 1.3.1.10). Catalysed by enoyl-[acyl-carrier protein] reductase I: fabI (QZ67_01535).
Step 6: Glutaryl-[acp] methyl ester => 3-Ketopimeloyl-[acp] methyl ester. Glutaryl-[acp] methyl ester + Malonyl-[acyl-carrier protein] <=> 3-Ketopimeloyl-[acp] methyl ester + CO2 + Acyl-carrier protein (R10119, EC 2.3.1.179). Catalysed by 3-oxoacyl-[acyl-carrier-protein] synthase II: fabF.
Step 7: 3-Ketopimeloyl-[acp] methyl ester => 3-Hydroxypimeloyl-[acp] methyl ester. 3-Ketopimeloyl-[acp] methyl ester + NADPH + H+ <=> 3-Hydroxypimeloyl-[acp] methyl ester + NADP+ (R10120, EC 1.1.1.100). Catalysed by 3-oxoacyl-[acyl-carrier protein] reductase: fabG.
Step 8: 3-Hydroxypimeloyl-[acp] methyl ester => Enoylpimeloyl-[acp] methyl ester. 3-Hydroxypimeloyl-[acp] methyl ester <=> Enoylpimeloyl-[acp] methyl ester + H2O (R10121, EC 4.2.1.59). Catalysed by 3-hydroxyacyl-[acyl-carrier-protein] dehydratase: fabZ.
Step 9: Enoylpimeloyl-[acp] methyl ester => Pimeloyl-[acyl-carrier protein] methyl ester. Enoylpimeloyl-[acp] methyl ester + NADPH + H+ <=> Pimeloyl-[acyl-carrier protein] methyl ester + NADP+ (R10122, EC 1.3.1.10). Catalysed by enoyl-[acyl-carrier protein] reductase I: fabI.
Step 10: Pimeloyl-[acyl-carrier protein] methyl ester => Pimeloyl-[acyl-carrier protein]. Pimeloyl-[acyl-carrier protein] methyl ester + H2O <=> Pimeloyl-[acyl-carrier protein] + Methanol (R09725, EC 3.1.1.85). Catalysed by pimeloyl-[acyl-carrier protein] methyl ester esterase: QZ67_00305.

Biotin biosynthesis, pimeloyl-ACP/CoA => biotin (module M00123, complete in this genome)
Step 1: Pimeloyl-[acyl-carrier protein] => 8-Amino-7-oxononanoate. Pimeloyl-[acyl-carrier protein] + L-Alanine <=> 8-Amino-7-oxononanoate + Acyl-carrier protein + CO2 (R10124, EC 2.3.1.47). Catalysed by 8-amino-7-oxononanoate synthase: QZ67_00306.
Step 2: New starting compound: Pimeloyl-CoA => 8-Amino-7-oxononanoate. Pimeloyl-CoA + L-Alanine <=> 8-Amino-7-oxononanoate + CoA + CO2 (R03210, EC 2.3.1.47). Catalysed by 8-amino-7-oxononanoate synthase: QZ67_00306.
Step 3: 8-Amino-7-oxononanoate => 7,8-Diaminononanoate. S-Adenosyl-L-methionine + 8-Amino-7-oxononanoate <=> S-Adenosyl-4-methylthio-2-oxobutanoate + 7,8-Diaminononanoate (R03231, EC 2.6.1.62). Catalysed by adenosylmethionine---8-amino-7-oxononanoate aminotransferase: bioA (QZ67_00307).
Step 4: 7,8-Diaminononanoate => Dethiobiotin. ATP + 7,8-Diaminononanoate + CO2 <=> ADP + Orthophosphate + Dethiobiotin (R03182, EC 6.3.3.3). Catalysed by dethiobiotin synthetase: bioD (QZ67_00308).
Step 5: Dethiobiotin => Biotin. Dethiobiotin + Sulfur donor + 2 S-Adenosyl-L-methionine + 2 e- + 2 H+ <=> Biotin + 2 L-Methionine + 2 5'-Deoxyadenosine (R01078, EC 2.8.1.6). Catalysed by biotin synthase: bioB (QZ67_01820).

Further reactions
8-Amino-7-(carboxyamino)nonanoate => Dethiobiotin. 8-Amino-7-(carboxyamino)nonanoate + ATP <=> Dethiobiotin + ADP + Orthophosphate (R12934, EC 6.3.3.3). Catalysed by dethiobiotin synthetase: bioD.
Biotin => Biotinyl-5'-AMP. ATP + Biotin <=> Diphosphate + Biotinyl-5'-AMP (R01074, EC 6.3.4.15). Catalysed by BirA family transcriptional regulator, biotin operon repressor / biotin---[acetyl-CoA-carboxylase] ligase: birA (QZ67_00104).
Biotinyl-5'-AMP => Holo-[carboxylase]. Biotinyl-5'-AMP + Apo-[carboxylase] <=> AMP + Holo-[carboxylase] (R05145, EC 6.3.4.15). Catalysed by BirA family transcriptional regulator, biotin operon repressor / biotin---[acetyl-CoA-carboxylase] ligase: birA.

Modules complete in this genome
Biotin biosynthesis, pimeloyl-ACP/CoA => biotin (M00123)
Pimeloyl-ACP biosynthesis, BioC-BioH pathway, malonyl-ACP => pimeloyl-ACP (M00572)
